One subsystem of KBase model GCF_001908775.1, a genome-scale metabolic model of Xanthomonas hortorum pv. gardneri: 10 reactions and 7 genes.
The model file names no subsystems; reactions are grouped by the subsystem or pathway that their identifiers have in BiGG, VMH, KEGG or MetaCyc, so a group may be only a fragment of its pathway.

1. L-2-Aminoadipate:2-oxoglutarate aminotransferase, EC 2.6.1.39
   2-Oxoglutarate + L-2-Aminoadipate <-> L-Glutamate + 2-Oxoadipate  (cytosol)
   Genes: BI317_RS13460

2. N-Succinyl-L-2,6-diaminoheptanedioate:2-oxoglutarate amino-transferase, EC 2.6.1.17
   2-Oxoglutarate + N-Succinyl-L-2,6-diaminopimelate <-> L-Glutamate + N-Succinyl-L-2-amino-6-oxopimelate  (cytosol)
   Genes: BI317_RS19230

3. Succinyl-CoA:2,3,4,5-tetrahydropyridine-2,6-dicarboxylate N-succinyltransferase, EC 2.3.1.117
   H2O + Succinyl-CoA + tetrahydrodipicolinate <-> CoA + N-Succinyl-L-2-amino-6-oxopimelate  (cytosol)
   Genes: BI317_RS08385

4. rxn03012, EC 3.5.99.-
   L-2-Amino-6-oxopimelate -> H2O + H+ + tetrahydrodipicolinate  (cytosol)

5. N-Succinyl-LL-2,6-diaminoheptanedioate amidohydrolase, EC 3.5.1.18
   H2O + N-Succinyl-L-2,6-diaminopimelate <-> Succinate + LL-2,6-Diaminopimelate  (cytosol)
   Genes: BI317_RS08400

6. LL-2,6-Diaminoheptanedioate 2-epimerase, EC 5.1.1.7
   LL-2,6-Diaminopimelate <-> meso-2,6-Diaminopimelate  (cytosol)
   Genes: BI317_RS20320

7. UDP-N-acetylmuramoyl-L-alanyl-D-glutamate:(L)-meso-2,6-diaminoheptanedioate gamma-ligase (ADP-forming), EC 6.3.2.13
   ATP + meso-2,6-Diaminopimelate + UDP-N-acetylmuramoyl-L-alanyl-D-glutamate -> ADP + Phosphate + H+ + UDP-N-acetylmuramoyl-L-alanyl-D-gamma-glutamyl-meso-2-6-diaminopimelate  (cytosol)
   Genes: BI317_RS04710

8. UDP-N-acetylmuramoyl-L-alanyl-D-glutamyl-meso-2,6-diaminoheptanedioate:D-alanyl-D-alanine ligase(ADP-forming), EC 6.3.2.10, 6.3.2.15
   ATP + Ala-Ala + UDP-N-acetylmuramoyl-L-alanyl-D-gamma-glutamyl-meso-2-6-diaminopimelate -> ADP + Phosphate + H+ + UDP-N-acetylmuramoyl-L-alanyl-D-glutamyl-6-carboxy-L-lysyl-D-alanyl- D-alanine  (cytosol)

9. meso-2,6-diaminoheptanedioate carboxy-lyase (L-lysine-forming), EC 4.1.1.20
   H+ + meso-2,6-Diaminopimelate -> CO2 + L-Lysine  (cytosol)
   Genes: BI317_RS14845

10. 2,3,4,5-Tetrahydrodipicolinate:NADP+ oxidoreductase, EC 1.3.1.26
   NADPH + H+ + Dihydrodipicolinate -> NADP + tetrahydrodipicolinate  (cytosol)

Genes: BI317_RS20320, BI317_RS13460, BI317_RS04710, BI317_RS14845, BI317_RS19230, BI317_RS08385, BI317_RS08400

Subsystem: Lysine biosynthesis